2828363.26 (emmamglass/ProbioticsAndWomensHealth): Selenocompound metabolism
Organism: Corynebacterium kroppenstedtii
6 reactions and 19 genes.
The model file names no subsystems; reactions are grouped by the subsystem or pathway that their identifiers have in BiGG, VMH, KEGG or MetaCyc, so a group may be only a fragment of its pathway.
Gene identifiers with a prefix, such as req:REQ_25220, appear to be sequence matches in KEGG and can belong to other species.

- Selenite + 3 NADPH + 4 H+ <-> Selenide + 3 H2O + 3 NADP in the cytosol. Hydrogen selenide:NADP+ oxidoreductase (EC 1.8.1.-, 1.8.1.9), encoded by req:REQ_25220 or ckp:ckrop_2108 or eol:Emtol_0224 or nad:NCTC11293_04798 or psim:KR76_26690.
- Methylselenic acid + 2 NADPH + 3 H+ <-> Methaneselenol + 2 H2O + 2 NADP in the cytosol. methaneselenol:NADP+ oxidoreductase (EC 1.8.1.9), encoded by req:REQ_25220 or ckp:ckrop_2108 or eol:Emtol_0224 or nad:NCTC11293_04798 or psim:KR76_26690.
- Selenate + ATP <-> PPi + Adenylylselenate in the cytosol. ATP:selenate adenylyltransferase (EC 2.7.7.4), encoded by azz:DEW08_13305 or bbt:BBta_6984 or ckp:ckrop_1691 or pcay:FRD00_13355 or rpe:RPE_1761 or ckp:ckrop_1690 or alus:STSP2_00020 or brk:CWS35_01960 or sno:Snov_3279.
- O-Phosphorylhomoserine + Selenocysteine <-> Phosphate + Selenocystathionine in the cytosol. O-phosphorylhomoserine phosphate-lyase (adding selenocysteine) (EC 2.5.1.48), encoded by ckp:ckrop_0829.
- Selenocystathionine + H2O <-> Selenohomocysteine + NH3 + Pyruvate in the cytosol. Selenocystathionine L-homocysteine-lyase (deaminating) (EC 4.4.1.8), encoded by tta:Theth_1508 or ckp:ckrop_1333.
- 5-Methyltetrahydropteroyltri-L-glutamate + Selenohomocysteine <-> Selenomethionine + Tetrahydropteroyltri-L-glutamate in the cytosol. 5-methyltetrahydropteroyltri-L-glutamate:L-selenohomocysteine Se-methyltransferase (EC 2.1.1.13, 2.1.1.14), encoded by ckp:ckrop_1726 or ckp:ckrop_0919.